One subsystem of all_models_refined (auz107/DS_Lab), a genome-scale metabolic model of Aspergillus oryzae: 26 reactions and 23 genes.

reaction | equation | compartment | EC | gene rule | PMID
Acylglycerol lipase | H2O_H2O + 1-monoglycerides_C4H7O4R → 0.272 palmitate_C16H32O2 + 0.0051 hexadecenoate_C16H29O2 + 0.0304 stearate_C18H36O2 + 0.1534 oleic acid_C18H34O2 + 0.5573 linoleate_C18H32O2 + 0.0404 octadecatrienoic acid_C18H30O2 + glycerol_C3H8O3 | several | - | - | -
Acylglycerol lipase | H2O_H2O + 1-monoglycerides_C4H7O4R → free fatty acids + glycerol_C3H8O3 | several | - | - | -
Acetyl-CoA-acetyltransferase | 2 acetyl-CoA_C23H38N7O17P3S ⇌ acetoacetyl-CoA_C25H40N7O18P3S + coenzyme A_C21H36N7O16P3S | several | - | AO090103000406 | -
Acetyl-CoA-acetyltransferase | 2 acetyl-CoA_C23H38N7O17P3S ⇌ acetoacetyl-CoA_C25H40N7O18P3S + coenzyme A_C21H36N7O16P3S | several | - | AO090103000012 | -
Mevalonate kinase | ATP_C10H16N5O13P3 + (R)-mevalonate_C6H12O4 → ADP_C10H15N5O10P2 + (R)-5-phosphomevalonate_C6H13O7P | several | - | AO090023000793 | -
Phosphomevalonate kinase | ATP_C10H16N5O13P3 + (R)-5-phosphomevalonate_C6H13O7P → ADP_C10H15N5O10P2 + (R)-5-diphosphomevalonate_C6H14O10P2 | several | - | AO090010000471 | -
Diphosphomevalonate decarboxylase | ATP_C10H16N5O13P3 + (R)-5-diphosphomevalonate_C6H14O10P2 → ADP_C10H15N5O10P2 + CO2_CO2 + isopentenyl diphosphate_C5H12O7P2 + phosphate_H3O4P | several | - | AO090023000862 | -
Isopentenyl-diphosphate delta-isomerase | isopentenyl diphosphate_C5H12O7P2 ⇌ dimethylallyl diphosphate_C5H12O7P2 | several | - | AO090023000500 | -
Isopentenyl-diphosphate delta-isomerase | isopentenyl diphosphate_C5H12O7P2 ⇌ dimethylallyl diphosphate_C5H12O7P2 | several | - | AO090023000391 | -
Farnesyl-pyrophosphate synthetase | dimethylallyl diphosphate_C5H12O7P2 + isopentenyl diphosphate_C5H12O7P2 → geranyl diphosphate_C10H20O7P2 + diphosphate_H4O7P2 | several | - | AO090102000358 | -
Farnesyl-pyrophosphate synthetase | geranyl diphosphate_C10H20O7P2 + isopentenyl diphosphate_C5H12O7P2 → 2-trans,6-trans-farnesyl diphosphate_C15H28O7P2 + diphosphate_H4O7P2 | several | - | AO090102000358 | -
Geranylgeranylpyrophosphate synthetase | 2-trans,6-trans-farnesyl diphosphate_C15H28O7P2 + isopentenyl diphosphate_C5H12O7P2 → geranylgeranyl diphosphate_C20H36O7P2 + diphosphate_H4O7P2 | several | - | AO090001000268 | -
Geranylgeranylpyrophosphate synthetase | 2-trans,6-trans-farnesyl diphosphate_C15H28O7P2 + isopentenyl diphosphate_C5H12O7P2 → geranylgeranyl diphosphate_C20H36O7P2 + diphosphate_H4O7P2 | several | - | AO090012000573 | -
Geranylgeranylpyrophosphate synthetase | 2-trans,6-trans-farnesyl diphosphate_C15H28O7P2 + isopentenyl diphosphate_C5H12O7P2 → geranylgeranyl diphosphate_C20H36O7P2 + diphosphate_H4O7P2 | several | - | AO090023000070 | -
Geranylgeranylpyrophosphate synthetase | 2-trans,6-trans-farnesyl diphosphate_C15H28O7P2 + isopentenyl diphosphate_C5H12O7P2 → geranylgeranyl diphosphate_C20H36O7P2 + diphosphate_H4O7P2 | several | - | AO090038000495 | -
Geranylgeranylpyrophosphate synthetase | 2-trans,6-trans-farnesyl diphosphate_C15H28O7P2 + isopentenyl diphosphate_C5H12O7P2 → geranylgeranyl diphosphate_C20H36O7P2 + diphosphate_H4O7P2 | several | - | AO090113000170 | -
Geranylgeranylpyrophosphate synthetase | 2-trans,6-trans-farnesyl diphosphate_C15H28O7P2 + isopentenyl diphosphate_C5H12O7P2 → geranylgeranyl diphosphate_C20H36O7P2 + diphosphate_H4O7P2 | several | - | AO090120000064 | -
Geranylgeranylpyrophosphate synthetase | 2-trans,6-trans-farnesyl diphosphate_C15H28O7P2 + isopentenyl diphosphate_C5H12O7P2 → geranylgeranyl diphosphate_C20H36O7P2 + diphosphate_H4O7P2 | several | - | AO090701000221 | -
Geranylgeranylpyrophosphate synthetase | 2-trans,6-trans-farnesyl diphosphate_C15H28O7P2 + isopentenyl diphosphate_C5H12O7P2 → geranylgeranyl diphosphate_C20H36O7P2 + diphosphate_H4O7P2 | several | - | AO090009000093 | -
Geranylgeranylpyrophosphate synthetase | 2-trans,6-trans-farnesyl diphosphate_C15H28O7P2 + isopentenyl diphosphate_C5H12O7P2 → geranylgeranyl diphosphate_C20H36O7P2 + diphosphate_H4O7P2 | several | - | AO090012000686 | -
Di-trans,poly-cis-decaprenylcistransferase | 2-trans,6-trans-farnesyl diphosphate_C15H28O7P2 + isopentenyl diphosphate_C5H12O7P2 → diphosphate_H4O7P2 + 2-cis,6-trans,10-trans-geranylgeranyl diphosphate_C20H36O7P2 | several | - | ZY088142 | -
Acetyl-CoA-acetyltransferase | 2 acetyl-CoA_C23H38N7O17P3S ⇌ acetoacetyl-CoA_C25H40N7O18P3S + coenzyme A_C21H36N7O16P3S | several | - | AO090023000421 | -
Hydroxymethylglutaryl-CoA synthase | coenzyme A_C21H36N7O16P3S + (S)-3-hydroxy-3-methylglutaryl-CoA_C27H44N7O20P3S ⇌ acetoacetyl-CoA_C25H40N7O18P3S + acetyl-CoA_C23H38N7O17P3S | several | - | AO090003000611 | -
Hydroxymethylglutaryl-CoA synthase | coenzyme A_C21H36N7O16P3S + (S)-3-hydroxy-3-methylglutaryl-CoA_C27H44N7O20P3S ⇌ acetoacetyl-CoA_C25H40N7O18P3S + acetyl-CoA_C23H38N7O17P3S | several | - | AO090010000487 | -
HMG-CoA reductase | coenzyme A_C21H36N7O16P3S + (R)-mevalonate_C6H12O4 + 2 NADP(+)_C21H28N7O17P3 ⇌ (S)-3-hydroxy-3-methylglutaryl-CoA_C27H44N7O20P3S + 2 NADPH_C21H30N7O17P3 | several | - | AO090103000311 | -
HMG-CoA reductase | coenzyme A_C21H36N7O16P3S + (R)-mevalonate_C6H12O4 + 2 NADP(+)_C21H28N7O17P3 ⇌ (S)-3-hydroxy-3-methylglutaryl-CoA_C27H44N7O20P3S + 2 NADPH_C21H30N7O17P3 | several | - | AO090120000217 | -

Genes: AO090103000406, AO090103000012, AO090023000421, AO090003000611, AO090010000487, AO090103000311, AO090120000217, AO090023000793, AO090010000471, AO090023000862, AO090023000500, AO090023000391, AO090102000358, AO090001000268, AO090012000573, AO090023000070, AO090038000495, AO090113000170, AO090120000064, AO090701000221, AO090009000093, AO090012000686, ZY088142

Subsystem: Mevalonate pathway